One subsystem of iCTB272 (ssbio/c_trachomatis), a genome-scale metabolic model of an organism or community that the file does not name: 11 reactions and 7 genes.
The model file names no subsystems; reactions are grouped by the subsystem or pathway that their identifiers have in BiGG, VMH, KEGG or MetaCyc, so a group may be only a fragment of its pathway.

1. (1S,2R)-1-C-(indol-3-yl)glycerol 3-phosphate D-glyceraldehyde-3-phosphate-lyase, EC 4.2.1.20, 4.1.2.8
   Indoleglycerol phosphate <=> Glyceraldehyde3-phosphate + indol  (cytosol)
   Genes: CTL0427
   Rhea 14084; KEGG R02340; MetaNetX MNXR99889

2. L-serine hydro-lyase (adding indole; L-tryptophan-forming), EC 4.2.1.20, 4.2.1.122
   L-Serine + indol => H2O + L-Tryptophan  (cytosol)
   Genes: CTL0427
   Rhea 26437, 26435; KEGG R00674; MetaNetX MNXR104946

3. Prephenate:NAD+ oxidoreductase(decarboxylating), EC 1.3.1.12
   NAD + Prephenate => NADH + CO2 + p-hydroxyphenylpyruvate  (cytosol)
   Genes: CTL0628
   Rhea 13870, 13872; KEGG R01728; MetaNetX MNXR103121

4. Shikimate:NADP+ 3-oxidoreductase, EC 1.1.1.25, 1.1.1.282
   NADP + Shikimate <=> NADPH + H+ + 3-Dehydroshikimate  (cytosol)
   Genes: CTL0633
   Rhea 17739, 17740; KEGG R02413; MetaNetX MNXR104378

5. N-(5-Phospho-beta-D-ribosyl)anthranilate ketol-isomerase, EC 5.3.1.24
   N-5-phosphoribosyl-anthranilate <=> 1-(2-carboxyphenylamino)-1-deoxyribulose 5-phosphate  (cytosol)
   Genes: CTL0586
   Rhea 21541, 21543; KEGG R03509; MetaNetX MNXR103156

6. Phosphoenolpyruvate:D-erythrose-4-phosphate C-(1-carboxyvinyl)transferase (phosphate hydrolysing, 2-carboxy-2-oxoethyl-forming), EC 2.5.1.54, 4.1.2.15
   H2O + Phosphoenolpyruvate + D-Erythrose4-phosphate => Phosphate + DAHP  (cytosol)
   Genes: CTL0645
   Rhea 14720; KEGG R01826; MetaNetX MNXR97218

7. 2-Dehydro-3-deoxy-D-arabino-heptonate 7-phosphate phosphate-lyase (cyclyzing), EC 4.2.3.4
   DAHP => Phosphate + 5-Dehydroquinate  (cytosol)
   Genes: CTL0631
   Rhea 21971; KEGG R03083; MetaNetX MNXR97447

8. 3-Dehydroquinate hydro-lyase, EC 4.2.1.10
   5-Dehydroquinate => H2O + 3-Dehydroshikimate  (cytosol)
   Genes: CTL0633
   Rhea 21099; KEGG R03084; MetaNetX MNXR97449

9. ATP:shikimate 3-phosphotransferase, EC 2.7.1.71
   ATP + Shikimate => ADP + H+ + 3-phosphoshikimate  (cytosol)
   Rhea 13124; KEGG R02412; MetaNetX MNXR104379

10. Phosphoenolpyruvate:3-phosphoshikimate 5-O-(1-carboxyvinyl)-transferase, EC 2.5.1.19
   Phosphoenolpyruvate + 3-phosphoshikimate <=> Phosphate + 5-O--1-Carboxyvinyl-3-phosphoshikimate  (cytosol)
   Genes: CTL0628
   Rhea 21259; KEGG R03460; MetaNetX MNXR103226

11. 5-O-(1-Carboxyvinyl)-3-phosphoshikimate phosphate-lyase (chorismate-forming), EC 4.2.3.5
   5-O--1-Carboxyvinyl-3-phosphoshikimate => Phosphate + Chorismate  (cytosol)
   Genes: CTL0630
   Rhea 21021, 21023; KEGG R01714; MetaNetX MNXR96709

Subsystem: Phenylalanine, tyrosine and tryptophan biosynthesis